De Novo Triacylglycerol Biosynthesis TG(a-25:0/14:0/17:0) (SMP0110713, PW111756)

Organism: Bos taurus
Category: Metabolic

Description:
A triglyceride (TG, triacylglycerol, TAG, or triacylglyceride) is an ester derived from glycerol and three fatty acids. Triglycerides are the main constituents of body fat in humans and other animals, as well as vegetable fat. They are also present in the blood to enable the bidirectional transference of adipose fat and blood glucose from the liver, and are a major component of human skin oils (Wikipedia). De novo biosynthesis of triglycerides is also known as the phosphatidic acid pathway, and it is mainly associated with the liver and adipose tissue. All membrane-localized enzymes are coloured dark green in the image. First, dihydroxyacetone phosphate (or glycerone phosphate) from glycolysis is used by the cytosolic enzyme glycerol-3-phosphate dehydrogenase [NAD(+)] to synthesize sn-glycerol 3-phosphate. Second, the mitochondrial outer membrane enzyme glycerol-3-phosphate acyltransferase esterifies an acyl-group to the sn-1 position of sn-glycerol 3-phosphate to form 1-acyl-sn-glycerol 3-phosphate (lysophosphatidic acid or LPA). The next three steps are localized to the endoplasmic reticulum membrane. The enzyme 1-acyl-sn-glycerol-3-phosphate acyltransferase converts LPA into phosphatidic acid (1,2-diacyl-sn-glycerol 3-phosphate) by esterifying an acyl-group to the sn-2 position of the glycerol backbone. Next, magnesium-dependent phosphatidate phosphatase catalyzes the conversion of phosphatidic acid into diacylglycerol. Last, the enzyme diacylglycerol O-acyltransferase synthesizes triacylglycerol from diacylglycerol and a fatty acyl-CoA.

Proteins:
Glycerol-3-phosphate dehydrogenase [NAD(+)], cytoplasmic (GPD1, Q5EA88); Dihydroxyacetone phosphate acyltransferase (GNPAT, A4IF87); Lipin 1 (LPIN1, E1BPE8); Diacylglycerol O-acyltransferase 1 (DGAT1, Q8MK44); 1-acyl-sn-glycerol-3-phosphate acyltransferase alpha (AGPAT1, Q95JH2)

Metabolites:
Anteisopentacosanoyl-CoA; Coenzyme A; DG(a-25:0/14:0/0:0); Dihydroxyacetone phosphate; Glycerol 3-phosphate; Heptadecanoyl-CoA; Hydrogen Ion; LPA(a-25:0/0:0); NAD; NADH; PA(a-25:0/14:0); Phosphate; TG(a-25:0/14:0/17:0); Tetradecanoyl-CoA; Water

Reactions and transport:
1. NADH + Dihydroxyacetone phosphate + Hydrogen Ion => NAD + Glycerol 3-phosphate; catalyst: Glycerol-3-phosphate dehydrogenase [NAD(+)], cytoplasmic (GPD1)
2. Anteisopentacosanoyl-CoA + Glycerol 3-phosphate => Coenzyme A + LPA(a-25:0/0:0); catalyst: Dihydroxyacetone phosphate acyltransferase (GNPAT)
3. Transport: LPA(a-25:0/0:0) [Mitochondrial Outer Membrane] => LPA(a-25:0/0:0) [Endoplasmic Reticulum Membrane]
4. LPA(a-25:0/0:0) + Tetradecanoyl-CoA => Coenzyme A + PA(a-25:0/14:0); catalyst: 1-acyl-sn-glycerol-3-phosphate acyltransferase alpha (AGPAT1)
5. Water + PA(a-25:0/14:0) => DG(a-25:0/14:0/0:0) + Phosphate; catalyst: Lipin 1 (LPIN1)
6. Heptadecanoyl-CoA + DG(a-25:0/14:0/0:0) => Coenzyme A + TG(a-25:0/14:0/17:0); catalyst: Diacylglycerol O-acyltransferase 1 (DGAT1)

Linked pathways:
Glycolysis via Dihydroxyacetone phosphate